Lysine biosynthesis in Gardnerella vaginalis
Subsystem of 2702.157 (emmamglass/ProbioticsAndWomensHealth), a genome-scale metabolic model of Gardnerella vaginalis. It holds 8 reactions and 7 genes.
The model file names no subsystems; reactions are grouped by the subsystem or pathway that their identifiers have in BiGG, VMH, KEGG or MetaCyc, so a group may be only a fragment of its pathway.
Gene identifiers with a prefix, such as ppy:PPE_03297, appear to be sequence matches in KEGG and can belong to other species.

1. Acetyl-L,L-diaminopimelate aminotransferase, EC 2.6.1.-
   N-acetyl-LL-2,6-diaminopimelate + 2-Oxoglutarate <-> L-2-Acetamido-6-oxopimelate + L-Glutamate  (cytosol)
   Genes: ppy:PPE_03297

2. L-2-Aminoadipate:2-oxoglutarate aminotransferase, EC 2.6.1.39
   L-2-Aminoadipate + 2-Oxoglutarate <-> L-Glutamate + 2-Oxoadipate  (cytosol)

3. Acetyl-CoA:L-2,3,4,5-tetrahydrodipicolinate N2-acetyltransferase, EC 2.3.1.89
   tetrahydrodipicolinate + H2O + Acetyl-CoA <-> L-2-Acetamido-6-oxopimelate + CoA  (cytosol)

4. N-Succinyl-LL-2,6-diaminoheptanedioate amidohydrolase, EC 3.5.1.18
   N-Succinyl-L-2,6-diaminopimelate + H2O <-> LL-2,6-Diaminopimelate + Succinate  (cytosol)
   Genes: sgo:SGO_0459

5. N6-Acetyl-LL-2,6-diaminoheptanedioate amidohydrolase, EC 3.5.1.47
   N-acetyl-LL-2,6-diaminopimelate + H2O <-> LL-2,6-Diaminopimelate + Acetate  (cytosol)

6. LL-2,6-Diaminoheptanedioate 2-epimerase, EC 5.1.1.7
   LL-2,6-Diaminopimelate <-> meso-2,6-Diaminopimelate  (cytosol)

7. Udp-N-Acetylmuramoyl-L-Alanyl-D-Glutamate:(L)-Meso-2,6-Diaminoheptanedioate Gamma-Ligase (Adp-Forming), EC 6.3.2.13
   meso-2,6-Diaminopimelate + ATP + UDP-N-acetylmuramoyl-L-alanyl-D-glutamate -> UDP-N-acetylmuramoyl-L-alanyl-D-gamma-glutamyl-meso-2-6-diaminopimelate + ADP + Phosphate + H+  (cytosol)
   Genes: mfi:DSM1535_2423 or blo:BL1356 or pfr:PFREUD_15550

8. UDP-N-acetylmuramoyl-L-alanyl-D-glutamyl-meso-2,6-diaminopimeloyl-D-alanyl-D-alanine synthetase, EC 6.3.2.10, 6.3.2.15
   Ala-Ala + UDP-N-acetylmuramoyl-L-alanyl-D-gamma-glutamyl-meso-2-6-diaminopimelate + ATP <-> UDP-N-acetylmuramoyl-L-alanyl-D-glutamyl-6-carboxy-L-lysyl-D-alanyl- D-alanine + ADP + Phosphate + H+  (cytosol)
   Genes: gva:HMPREF0424_1105 or slac:SKTS_14590